Pyruvate metabolism in Pseudomonas fragi
Subsystem of KBase model GCF_001543265.1, a genome-scale metabolic model of Pseudomonas fragi. It holds 11 reactions and 13 genes.
The model file names no subsystems; reactions are grouped by the subsystem or pathway that their identifiers have in BiGG, VMH, KEGG or MetaCyc, so a group may be only a fragment of its pathway.

1. (S)-lactaldehyde:NAD+ oxidoreductase, EC 1.2.1.-, 1.2.1.21, 1.2.1.22
   H2O + NAD + L-Lactaldehyde <-> NADH + 2 H+ + L-Lactate  (cytosol)
   Genes: AV641_RS20630 and AV641_RS16510

2. (S)-Lactate:ferricytochrome-c 2-oxidoreductase, EC 1.1.2.3
   2 Cytochrome c3+ + L-Lactate <-> Pyruvate + 2 H+ + 2 Cytochrome c2+  (cytosol)
   Genes: AV641_RS04810

3. (R)-Lactate:ferricytochrome-c 2-oxidoreductase, EC 1.1.2.4
   2 Cytochrome c3+ + D-Lactate <-> Pyruvate + 2 H+ + 2 Cytochrome c2+  (cytosol)
   Genes: AV641_RS22725 and AV641_RS06025

4. ATP:pyruvate,water phosphotransferase, EC 2.7.9.2
   H2O + ATP + Pyruvate -> Phosphate + AMP + Phosphoenolpyruvate + 3 H+  (cytosol)
   Genes: AV641_RS16760

5. phosphate:oxaloacetate carboxy-lyase (adding phosphate;phosphoenolpyruvate-forming), EC 4.1.1.31
   Phosphate + Oxaloacetate + H+ <-> H2O + CO2 + Phosphoenolpyruvate  (cytosol)
   Genes: AV641_RS18070

6. (R)-Lactate:NAD+ oxidoreductase, EC 1.1.1.28
   NAD + D-Lactate <-> NADH + Pyruvate + H+  (cytosol)
   Genes: AV641_RS22725 and AV641_RS06025

7. (R)-S-Lactoylglutathione hydrolase, EC 3.1.2.6
   H2O + (R)-S-Lactoylglutathione -> GSH + H+ + D-Lactate  (cytosol)
   Genes: AV641_RS16290

8. (R)-S-Lactoylglutathione methylglyoxal-lyase (isomerizing), EC 4.4.1.5
   (R)-S-Lactoylglutathione <-> GSH + 2-Oxopropanal  (cytosol)
   Genes: AV641_RS11535

9. acetyl-CoA:glyoxylate C-acetyltransferase (thioester-hydrolysing, carboxymethyl-forming), EC 2.3.3.9, 4.1.3.2
   H2O + Acetyl-CoA + Glyoxalate -> CoA + H+ + L-Malate  (cytosol)
   Genes: AV641_RS01975

10. (S)-Malate:(acceptor) oxidoreductase, EC 1.1.5.4
   FAD + H+ + L-Malate <-> Oxaloacetate + FADH2  (cytosol)
   Genes: AV641_RS13755 and AV641_RS03955

11. (S)-Malate:NADP+ oxidoreductase(oxaloacetate-decarboxylating), EC 1.1.1.40
   NADP + L-Malate -> NADPH + CO2 + Pyruvate  (cytosol)
   Genes: AV641_RS21275